One subsystem of S25_minglc_871_04-11-2021 (andreas-wagner-uzh/community-assembly-2022), a genome-scale metabolic model of an organism or community that the file does not name: 5 reactions.
The model file names no subsystems; reactions are grouped by the subsystem or pathway that their identifiers have in BiGG, VMH, KEGG or MetaCyc, so a group may be only a fragment of its pathway.

1. D-gluconate hydro-lyase
   glcn => H2O + 2ddglcn  (cytosol)

2. 2-dehydro-3-deoxy-D-gluconate D-glyceraldehyde-lyase (pyruvate-forming)
   2ddglcn <=> Pyruvate + glyald  (cytosol)

3. D-glucose:NADP+ 1-oxidoreductase
   NADP + D-Glucose <=> NADPH + H+ + Gluconolactone  (cytosol)

4. Sedoheptulose-7-phosphate:D-glyceraldehyde-3-phosphate
   Glyceraldehyde3-phosphate + s7p <=> D-fructose-6-phosphate + D-Erythrose4-phosphate  (cytosol)

5. D-Gluconate:(acceptor) 2-oxidoreductase
   FAD + glcn => fadh2 + 2dhguln  (cytosol)

Subsystem: Pentose phosphate pathway